Arginine biosynthesis - Anaeromyxobacter sp. K
KEGG pathway ank00220
Organism: Anaeromyxobacter sp. K (Prokaryotes > Bacteria > Myxococcota > Anaeromyxobacter)
Derived from the reference map by orthology, which does not show that the pathway is active here.
Only part of this genome's gene assignments is listed here.
Class: Metabolism > Amino acid metabolism

Ornithine biosynthesis, glutamate => ornithine (module M00028, complete in this genome)
(1) L-Glutamate => N-Acetyl-L-glutamate. Acetyl-CoA + L-Glutamate <=> CoA + N-Acetyl-L-glutamate (R00259, EC 2.3.1.1). Catalysed by glutamate N-acetyltransferase / amino-acid N-acetyltransferase: AnaeK_0622.
(2) N-Acetyl-L-glutamate => N-Acetyl-L-glutamate 5-phosphate. ATP + N-Acetyl-L-glutamate <=> ADP + N-Acetyl-L-glutamate 5-phosphate (R02649, EC 2.7.2.8). Catalysed by acetylglutamate kinase: AnaeK_0181.
(3) N-Acetyl-L-glutamate 5-phosphate => N-Acetyl-L-glutamate 5-semialdehyde. Reaction R03443.
(4) N-Acetyl-L-glutamate 5-semialdehyde => N-Acetylornithine. Reaction R02283.
(5) N-Acetylornithine <=> L-Ornithine. N-Acetylornithine + L-Glutamate <=> L-Ornithine + N-Acetyl-L-glutamate (R02282, EC 2.3.1.35). Catalysed by glutamate N-acetyltransferase / amino-acid N-acetyltransferase: AnaeK_0622.

Arginine biosynthesis, ornithine => arginine (module M00844, complete in this genome)
(1) Carbamoyl phosphate + L-Ornithine => L-Citrulline. Carbamoyl phosphate + L-Ornithine <=> Orthophosphate + L-Citrulline (R01398, EC 2.1.3.3). Catalysed by ornithine carbamoyltransferase: AnaeK_2784.
(2) L-Citrulline + L-Aspartate => N-(L-Arginino)succinate. ATP + L-Citrulline + L-Aspartate <=> AMP + Diphosphate + N-(L-Arginino)succinate (R01954, EC 6.3.4.5). Catalysed by argininosuccinate synthase: AnaeK_3184.
(3) N-(L-Arginino)succinate => L-Arginine + Fumarate. N-(L-Arginino)succinate <=> Fumarate + L-Arginine (R01086, EC 4.3.2.1). Catalysed by argininosuccinate lyase: AnaeK_4195.

Further reactions
- Ammonia => L-Glutamine. ATP + L-Glutamate + Ammonia <=> ADP + Orthophosphate + L-Glutamine (R00253, EC 6.3.1.2). Catalysed by glutamine synthetase: AnaeK_4385.
- LysW-L-glutamyl 5-phosphate => LysW-L-glutamate 5-semialdehyde. LysW-L-glutamyl 5-phosphate + NADPH + H+ <=> LysW-L-glutamate 5-semialdehyde + NADP+ + Orthophosphate (R10931, EC 1.2.1.106). Catalysed by [amino group carrier protein]-6-phospho-L-2-aminoadipate/5-phospho-L-glutamate reductase: AnaeK_0180.
- L-Glutamate <=> Ammonia. L-Glutamate + NAD+ + H2O <=> 2-Oxoglutarate + Ammonia + NADH + H+ (R00243, EC 1.4.1.3). Catalysed by glutamate dehydrogenase (NAD(P)+): AnaeK_2074.
- L-Glutamate <=> Ammonia. L-Glutamate + NADP+ + H2O <=> 2-Oxoglutarate + Ammonia + NADPH + H+ (R00248, EC 1.4.1.3). Catalysed by glutamate dehydrogenase (NAD(P)+): AnaeK_2074.
- Urea => Ammonia + HCO3-. Urea + 2 H2O <=> HCO3- + 2 Ammonia (R13420, EC 3.5.1.5). Catalysed by urease subunit alpha: AnaeK_0975.
- 2-Oxoglutarate => L-Glutamate. L-Aspartate + 2-Oxoglutarate <=> Oxaloacetate + L-Glutamate (R00355, EC 2.6.1.1). Catalysed by aspartate aminotransferase: AnaeK_2116; aspartate aminotransferase: AnaeK_1558.

Modules complete in this genome
- Ornithine biosynthesis, glutamate => ornithine (M00028)
- Arginine biosynthesis, ornithine => arginine (M00844)
